# Metabolic pathways - Latimeria chalumnae (coelacanth) (part 7 of 13)
KEGG pathway lcm01100
Organism: Latimeria chalumnae (coelacanth) (Eukaryotes > Animals > Fishes > Coelacanthiformes)
Derived from the reference map by orthology, which does not show that the pathway is active here.

[Further reactions]
  L-Cystathionine <=> L-Homocysteine. L-Cystathionine + H2O <=> L-Homocysteine + Ammonia + Pyruvate (R01286, EC 4.4.1.13). Catalysed by kynurenine---oxoglutarate transaminase / cysteine-S-conjugate beta-lyase / glutamine---phenylpyruvate transaminase: KYAT1 (102348380), KYAT3 (102366870).
  L-Homocysteine <=> L-Methionine. 5-Methyltetrahydrofolate + L-Homocysteine <=> Tetrahydrofolate + L-Methionine (R00946, EC 2.1.1.13). Catalysed by 5-methyltetrahydrofolate--homocysteine methyltransferase: MTR (102353512).
  Cob(II)yrinate a,c diamide <=> Adenosyl cobyrinate a,c diamide. 2 ATP + 2 Cob(II)yrinate a,c diamide + [Reduced NADPH---hemoprotein reductase] <=> 2 Triphosphate + 2 Adenosyl cobyrinate a,c diamide + [Oxidized NADPH---hemoprotein reductase] (R12184, EC 2.5.1.17). Catalysed by cob(I)alamin adenosyltransferase: MMAB (102350649).
  5-Carboxy-2-pentenoyl-CoA <=> (3S)-3-Hydroxyadipyl-CoA. 5-Carboxy-2-pentenoyl-CoA + H2O <=> (3S)-3-Hydroxyadipyl-CoA (R06942, EC 4.2.1.17). Catalysed by enoyl-CoA hydratase: ECHS1; enoyl-CoA hydratase / 3-hydroxyacyl-CoA dehydrogenase / 3,2-trans-enoyl-CoA isomerase: EHHADH; enoyl-CoA hydratase / long-chain 3-hydroxyacyl-CoA dehydrogenase: HADHA.
  (3S)-3-Hydroxyadipyl-CoA <=> 3-Oxoadipyl-CoA. (3S)-3-Hydroxyadipyl-CoA + NAD+ <=> 3-Oxoadipyl-CoA + NADH + H+ (R06941, EC 1.1.1.35). Catalysed by 3-hydroxyacyl-CoA dehydrogenase: HADH; enoyl-CoA hydratase / 3-hydroxyacyl-CoA dehydrogenase / 3,2-trans-enoyl-CoA isomerase: EHHADH.
  D-Fructose 6-phosphate <=> D-Mannose 6-phosphate. D-Mannose 6-phosphate <=> D-Fructose 6-phosphate (R00772, EC 5.3.1.8). Catalysed by mannose-6-phosphate isomerase: MPI (102356721).
  L-Galactose <=> L-Galactono-1,4-lactone. L-Galactose + NAD+ <=> L-Galactono-1,4-lactone + NADH + H+ (R07675, EC 1.1.1.122). Catalysed by D-threo-aldose 1-dehydrogenase: HSD17B14 (102366834).
  Oxaloacetate <=> L-Aspartate. L-Aspartate + 2-Oxoglutarate <=> Oxaloacetate + L-Glutamate (R00355, EC 2.6.1.1). Catalysed by aspartate aminotransferase, cytoplasmic: GOT1L1, GOT1; aspartate aminotransferase, mitochondrial: GOT2.
  L-Glutamate <=> N-Acetyl-L-glutamate. Acetyl-CoA + L-Glutamate <=> CoA + N-Acetyl-L-glutamate (R00259, EC 2.3.1.1). Catalysed by N-acetylglutamate synthase: NAGS (102352471).
  7,8-Dihydroneopterin 3'-triphosphate <=> 6-Carboxy-5,6,7,8-tetrahydropterin. 7,8-Dihydroneopterin 3'-triphosphate + H2O <=> 6-Carboxy-5,6,7,8-tetrahydropterin + Acetaldehyde + Triphosphate (R09959, EC 4.1.2.50). Catalysed by 6-pyruvoyltetrahydropterin/6-carboxytetrahydropterin synthase: PTS.
  Acetate <=> Acetyl-CoA. ATP + Acetate + CoA <=> AMP + Diphosphate + Acetyl-CoA (R00235, EC 6.2.1.1). Catalysed by acetyl-CoA synthetase: ACSS2 (102347386), ACSS2L (102353049), ACSS1 (102355857), 102357659.
  L-Gulonate <=> L-Gulono-1,4-lactone. L-Gulono-1,4-lactone + H2O <=> L-Gulonate (R02933, EC 3.1.1.17). Catalysed by gluconolactonase: RGN (102359731).
  2-Oxo-3-hydroxy-4-phosphobutanoate <=> O-Phospho-4-hydroxy-L-threonine. O-Phospho-4-hydroxy-L-threonine + 2-Oxoglutarate <=> 2-Oxo-3-hydroxy-4-phosphobutanoate + L-Glutamate (R05085, EC 2.6.1.52). Catalysed by phosphoserine aminotransferase: PSAT1, 102346076, 102359147, 102360660, 102367639.
  Pyridoxine phosphate <=> Pyridoxal phosphate. Pyridoxine phosphate + Oxygen <=> Hydrogen peroxide + Pyridoxal phosphate (R00278, EC 1.4.3.5). Catalysed by pyridoxamine 5'-phosphate oxidase: PNPO (102362028).
  Thiamin monophosphate <=> Thiamine. Thiamin monophosphate + H2O <=> Thiamine + Orthophosphate (R02135, EC 3.1.3.1, 3.1.3.2). Catalysed by alkaline phosphatase: ALPL, ALPI, 102354239, ALP3; low molecular weight phosphotyrosine protein phosphatase: ACP1 (102355695).
  Thiamine <=> Thiamin diphosphate. ATP + Thiamine <=> AMP + Thiamin diphosphate (R00619, EC 2.7.6.2). Catalysed by thiamine pyrophosphokinase: TPK1 (102349655).
  L-Tryptophan <=> Tryptamine. L-Tryptophan <=> Tryptamine + CO2 (R00685, EC 4.1.1.105, 4.1.1.28). Catalysed by aromatic-L-amino-acid/L-tryptophan decarboxylase: DDC, 102367294, 102367556.
  2-trans,6-trans-Farnesal <=> Farnesoic acid. 2-trans,6-trans-Farnesal + NAD+ + H2O <=> Farnesoic acid + NADH + H+ (R08146, EC 1.2.1.3). Catalysed by aldehyde dehydrogenase (NAD+): ALDH3A2B, ALDH1B1, ALDH16A1, ALDH2.
  Urocanate <=> 4-Imidazolone-5-propanoate. 4-Imidazolone-5-propanoate <=> Urocanate + H2O (R02914, EC 4.2.1.49). Catalysed by urocanate hydratase: UROC1 (102357442).
  N-Formimino-L-glutamate <=> L-Glutamate. 5-Formiminotetrahydrofolate + L-Glutamate <=> Tetrahydrofolate + N-Formimino-L-glutamate (R02287, EC 2.1.2.5). Catalysed by glutamate formiminotransferase / formiminotetrahydrofolate cyclodeaminase: FTCD (102362862).
  L-Threonine <=> 2-Oxobutanoate. L-Threonine <=> 2-Oxobutanoate + Ammonia (R00996, EC 4.3.1.19). Catalysed by threonine dehydratase: 102358913; L-serine/L-threonine ammonia-lyase: SDSL.
  L-Cystathionine <=> L-Cysteine. L-Cystathionine + H2O <=> L-Cysteine + Ammonia + 2-Oxobutanoate (R01001, EC 4.4.1.1). Catalysed by cystathionine gamma-lyase: CTH (102355425), 102360189.
  L-Tyrosine <=> Tyramine. L-Tyrosine <=> Tyramine + CO2 (R00736, EC 4.1.1.28). Catalysed by aromatic-L-amino-acid/L-tryptophan decarboxylase: DDC, 102367294, 102367556.
  Ammonia <=> L-Glutamine. ATP + L-Glutamate + Ammonia <=> ADP + Orthophosphate + L-Glutamine (R00253, EC 6.3.1.2). Catalysed by glutamine synthetase: 102357685, GLUL (102361837).
  (2R)-3-Sulfolactate <=> 3-Sulfopyruvate. (2R)-3-Sulfolactate + NAD+ <=> 3-Sulfopyruvate + NADH + H+ (R07136, EC 1.1.1.37). Catalysed by malate dehydrogenase: MDH1AB; malate dehydrogenase: MDH2.
  N-Acetylornithine <=> L-Ornithine. N-Acetylornithine + H2O <=> Acetate + L-Ornithine (R00669, EC 3.5.1.14). Catalysed by aminoacylase: ACY1 (102363836).
  L-Aspartate <=> beta-Alanine. L-Aspartate <=> beta-Alanine + CO2 (R00489, EC 4.1.1.11, 4.1.1.15). Catalysed by glutamate decarboxylase: GAD2, GAD1A, 102358421; sulfinoalanine decarboxylase / aspartate 1-decarboxylase: CSAD (102346326), GADL1 (102346372).
  Acetoacetate <=> (R)-3-Hydroxybutanoate. (R)-3-Hydroxybutanoate + NAD+ <=> Acetoacetate + NADH + H+ (R01361, EC 1.1.1.30). Catalysed by 3-hydroxybutyrate dehydrogenase: BDH1 (102358555), BDH1 (102359194).
  Spermine <=> 3-Aminopropanal. Spermine + Oxygen + H2O <=> Spermidine + 3-Aminopropanal + Hydrogen peroxide (R09076, EC 1.5.3.16). Catalysed by spermine oxidase: 102347336.
  3-Aminopropanal <=> beta-Alanine. 3-Aminopropanal + NAD+ + H2O <=> beta-Alanine + NADH + H+ (R00904, EC 1.2.1.3, 1.2.1.5). Catalysed by aldehyde dehydrogenase (NAD+): ALDH3A2B, ALDH1B1, ALDH16A1, ALDH2; aldehyde dehydrogenase (NAD(P)+): ALDH3B1 (102361849); aldehyde dehydrogenase family 9 member A1: ALDH9A1A.1; aldehyde dehydrogenase family 7 member A1: ALDH7A1.
  dTDP-glucose <=> dTDP-4-oxo-6-deoxy-D-glucose. dTDP-glucose <=> dTDP-4-oxo-6-deoxy-D-glucose + H2O (R06513, EC 4.2.1.46). Catalysed by dTDP-glucose 4,6-dehydratase: TGDS (102360327).
  N-Acetyl-alpha-D-galactosamine 1-phosphate <=> UDP-N-acetyl-D-galactosamine. UTP + N-Acetyl-alpha-D-galactosamine 1-phosphate <=> Diphosphate + UDP-N-acetyl-D-galactosamine (R10183, EC 2.7.7.83). Catalysed by UDP-N-acetylglucosamine/UDP-N-acetylgalactosamine diphosphorylase: UAP1, UAP1L1.
  Glycerone <=> Glycerone phosphate. ATP + Glycerone <=> ADP + Glycerone phosphate (R01011, EC 2.7.1.29). Catalysed by triose/dihydroxyacetone kinase / FAD-AMP lyase (cyclizing): TKFC (102352724).
  (S)-Malate <=> Pyruvate + CO2. (S)-Malate + NADP+ <=> Pyruvate + CO2 + NADPH + H+ (R00216, EC 1.1.1.40). Catalysed by malate dehydrogenase (oxaloacetate-decarboxylating)(NADP+): ME3 (102352212).
  Sulfate <=> Adenylyl sulfate. ATP + Sulfate <=> Diphosphate + Adenylyl sulfate (R00529, EC 2.7.7.4). Catalysed by 3'-phosphoadenosine 5'-phosphosulfate synthase: PAPSS2B (102349335), PAPSS1 (102366747).
  Adenylyl sulfate <=> 3'-Phosphoadenylyl sulfate. ATP + Adenylyl sulfate <=> ADP + 3'-Phosphoadenylyl sulfate (R00509, EC 2.7.1.25). Catalysed by 3'-phosphoadenosine 5'-phosphosulfate synthase: PAPSS2B, PAPSS1.
  2,5-Dioxopentanoate <=> 2-Oxoglutarate. 2,5-Dioxopentanoate + NADP+ + H2O <=> 2-Oxoglutarate + NADPH + H+ (R00264, EC 1.2.1.3). Catalysed by aldehyde dehydrogenase (NAD+): ALDH3A2B, ALDH1B1, ALDH16A1, ALDH2.
  Phenylpyruvate <=> L-Phenylalanine. L-Phenylalanine + 2-Oxoglutarate <=> Phenylpyruvate + L-Glutamate (R00694, EC 2.6.1.1). Catalysed by aspartate aminotransferase, cytoplasmic: GOT1L1, GOT1; aspartate aminotransferase, mitochondrial: GOT2.
  L-Glutamate 5-semialdehyde <=> L-Glutamate. L-Glutamate 5-semialdehyde + NADP+ + H2O <=> L-Glutamate + NADPH + H+ (R13148, EC 1.2.1.88). Catalysed by 1-pyrroline-5-carboxylate dehydrogenase: ALDH4A1 (102348946).
  3-Deoxy-D-glycero-D-galacto-non-2-ulopyranosonate <=> CMP-3-deoxy-D-glycero-D-galacto-non-2-ulopyranosonate. CTP + 3-Deoxy-D-glycero-D-galacto-non-2-ulopyranosonate <=> Diphosphate + CMP-3-deoxy-D-glycero-D-galacto-non-2-ulopyranosonate (R11441, EC 2.7.7.92). Catalysed by N-acylneuraminate/3-deoxy-D-glycero-D-galacto-nononate cytidylyltransferase: CMAS.
  UDP-glucuronate <=> UDP-D-xylose. UDP-glucuronate <=> UDP-D-xylose + CO2 (R01384, EC 4.1.1.35). Catalysed by UDP-glucuronate decarboxylase: UXS1 (102361612).
  N-Acetyl-D-glucosamine <=> N-Acetyl-D-glucosamine 6-phosphate. ATP + N-Acetyl-D-glucosamine <=> ADP + N-Acetyl-D-glucosamine 6-phosphate (R01201, EC 2.7.1.59). Catalysed by N-acetylglucosamine kinase: NAGK (102357512).
  L-Ornithine <=> Putrescine. L-Ornithine <=> Putrescine + CO2 (R00670, EC 4.1.1.17). Catalysed by ornithine decarboxylase: ODC1 (102362234).
  Lactosylceramide <=> Globotriaosylceramide. UDP-D-galactose + Lactosylceramide <=> UDP + Globotriaosylceramide (R05960, EC 2.4.1.228). Catalysed by lactosylceramide 4-alpha-galactosyltransferase: A4GALT (102364135).
  Lc3Cer <=> Paragloboside. UDP-D-galactose + Lc3Cer <=> UDP + Paragloboside (R05977, EC 2.4.1.-). Catalysed by beta-1,4-galactosyltransferase 1: 102357329; beta-1,4-galactosyltransferase 2: B4GALT2; beta-1,4-galactosyltransferase 3: SI:DKEY-199F5.8.
  Hexadecanoic acid <=> Palmitoyl-CoA. ATP + Hexadecanoic acid + CoA <=> AMP + Palmitoyl-CoA + Diphosphate (R01280, EC 6.2.1.3). Catalysed by long-chain-fatty-acid---CoA ligase: ACSL5 (102345307), ACSL1A (102354816), ACSL6 (102357676), 102364477, ACSL3A (102364524), ACSL4A (102364977); long-chain-fatty-acid---CoA ligase: 102349700, ACSBG1 (102350238), ACSBG2 (102357846), 102358150, 102358419.
  Ubiquinone + NADH + H+ => Ubiquinol + NAD+. Ubiquinone + NADH + H+ + 4 H+ <=> Ubiquinol + NAD+ + 4 H+ (R11945, EC 7.1.1.2). Catalysed by NADH-ubiquinone oxidoreductase chain 1: ND1 (808083); NADH-ubiquinone oxidoreductase chain 2: ND2 (808084); NADH-ubiquinone oxidoreductase chain 3: ND3 (808090); NADH-ubiquinone oxidoreductase chain 4: ND4 (808092); NADH-ubiquinone oxidoreductase chain 4L: ND4L (808091); NADH-ubiquinone oxidoreductase chain 5: ND5 (808093); NADH-ubiquinone oxidoreductase chain 6: ND6 (808094); NADH dehydrogenase (ubiquinone) Fe-S protein 1: NDUFS1 (102351503); NADH dehydrogenase (ubiquinone) Fe-S protein 2: NDUFS2 (102349663); NADH dehydrogenase (ubiquinone) Fe-S protein 3: NDUFS3 (102360862); NADH dehydrogenase (ubiquinone) Fe-S protein 7: NDUFS7 (102364627); NADH dehydrogenase (ubiquinone) Fe-S protein 8: NDUFS8A (102358875); NADH dehydrogenase (ubiquinone) flavoprotein 1: NDUFV1 (102360790); NADH dehydrogenase (ubiquinone) flavoprotein 2: NDUFV2 (102353054).
  Ubiquinone + Succinate <=> Ubiquinol + Fumarate (R13223, EC 1.3.5.1). Catalysed by succinate dehydrogenase (ubiquinone) flavoprotein subunit: SDHA; succinate dehydrogenase (ubiquinone) iron-sulfur subunit: RCC2.
  D-Ribose 5-phosphate <=> 5-Phospho-alpha-D-ribose 1-diphosphate. ATP + D-Ribose 5-phosphate <=> AMP + 5-Phospho-alpha-D-ribose 1-diphosphate (R01049, EC 2.7.6.1). Catalysed by ribose-phosphate pyrophosphokinase: 102347240, PRPS1 (102365931).
  (Glc)3 (GlcNAc)2 (Man)9 (PP-Dol)1 + Protein asparagine <=> Dolichyl diphosphate + (Glc)3 (GlcNAc)2 (Man)9 (Asn)1. Protein asparagine + G00008 <=> Dolichyl diphosphate + G00009 (R05976, EC 2.4.99.18). Catalysed by dolichyl-diphosphooligosaccharide---protein glycosyltransferase subunit 4: OST4 (102357756); dolichyl-diphosphooligosaccharide---protein glycosyltransferase: STT3B (102353150), STT3A (102360886); dolichyl-diphosphooligosaccharide---protein glycosyltransferase subunit 1 (ribophorin I): RPN1 (102353194); dolichyl-diphosphooligosaccharide---protein glycosyltransferase subunit 2 (ribophorin II): RPN2 (102362113); dolichyl-diphosphooligosaccharide---protein glycosyltransferase subunit DAD1/OST2: DAD1 (102347331); dolichyl-diphosphooligosaccharide---protein glycosyltransferase subunit DDOST/WBP1: DDOST (102347998).
  ADP + Orthophosphate <=> ATP + H2O. ATP + H2O <=> ADP + Orthophosphate (R00086, EC 3.6.1.15, 3.6.1.5, 3.6.1.-). Catalysed by adenosinetriphosphatase: ENTPD2 (102362091); apyrase: ENTPD3 (102348651), ENTPD8 (102360392), ENTPD1 (102367063); nucleoside-triphosphatase: NTPCR (102347611).
  Malonyl-[acyl-carrier protein] + Hexadecanoyl-[acp] <=> 3-Oxostearoyl-[acp]. Hexadecanoyl-[acp] + Malonyl-[acyl-carrier protein] <=> 3-Oxostearoyl-[acp] + Acyl-carrier protein + CO2 (R07762, EC 2.3.1.179, 2.3.1.199). Catalysed by 3-oxoacyl-[acyl-carrier-protein] synthase II: OXSM; elongation of very long chain fatty acids protein 6: ELOVL6 (102348556), ELOVL6L (102351492).
  Octanoyl-[acp] <=> Octanoic acid. Octanoyl-[acp] + H2O <=> Acyl-carrier protein + Octanoic acid (R08157, EC 3.1.2.21). Catalysed by medium-chain acyl-[acyl-carrier-protein] hydrolase: OLAH.
  Decanoyl-[acp] <=> Decanoic acid. Decanoyl-[acp] + H2O <=> Acyl-carrier protein + Decanoic acid (R08158, EC 3.1.2.21). Catalysed by medium-chain acyl-[acyl-carrier-protein] hydrolase: OLAH.
  Tetradecanoyl-[acp] <=> Tetradecanoic acid. Tetradecanoyl-[acp] + H2O <=> Acyl-carrier protein + Tetradecanoic acid (R08159, EC 3.1.2.14). Catalysed by fatty acid synthase, animal type: FASN.
  Hexadecanoyl-[acp] <=> Hexadecanoic acid. Hexadecanoyl-[acp] + H2O <=> Acyl-carrier protein + Hexadecanoic acid (R01706, EC 2.3.1.85). Catalysed by fatty acid synthase, animal type: FASN.
  Hexadecanoic acid <=> Palmitoyl-CoA. Palmitoyl-CoA + H2O <=> CoA + Hexadecanoic acid (R01274, EC 3.1.2.2, 3.1.2.22). Catalysed by acyl-coenzyme A thioesterase 1/2/4: 102362294; palmitoyl-protein thioesterase: PPT1 (102353105), PPT2B (102355870); acyl-coenzyme A thioesterase 7: ACOT7 (102366520).
  Palmitoyl-CoA + Retinol <=> CoA + Retinyl palmitate (R02367, EC 2.3.1.76). Catalysed by diacylglycerol O-acyltransferase 1: DGAT1, 102358735.
  Links Retinyl palmitate and Hexadecanoic acid + Retinol. Retinyl palmitate + H2O <=> Retinol + Hexadecanoic acid (R02368, EC 3.1.1.-). Catalysed by patatin-like phospholipase domain-containing protein 4: PNPLA4 (102352799).
  Retinol <=> Retinal. Retinol + NAD+ <=> Retinal + NADH + H+ (R02124, EC 1.1.1.1, 1.1.1.105). Catalysed by S-(hydroxymethyl)glutathione dehydrogenase / alcohol dehydrogenase: 102353592, 102353852, 102354116; dehydrogenase/reductase SDR family member 7C: DHRS7CB (102363963).
  Retinal <=> beta-Carotene. beta-Carotene + Oxygen <=> 2 Retinal (R00032, EC 1.13.11.63). Catalysed by beta-carotene 15,15'-dioxygenase: BCO1 (102362963).
  Retinal <=> Retinoate. Retinal + NAD+ + H2O <=> Retinoate + NADH + H+ (R02123, EC 1.2.1.36). Catalysed by retinal dehydrogenase: ALDH1A1 (102347553), ALDH1A2 (102352592), ALDH1A3 (102366661).
  Retinoate <=> all-trans-4-Hydroxyretinoic acid. Retinoate + [Reduced NADPH---hemoprotein reductase] + Oxygen <=> all-trans-4-Hydroxyretinoic acid + [Oxidized NADPH---hemoprotein reductase] + H2O (R08392, EC 1.14.14.1, 1.14.14.-). Catalysed by cytochrome P450 family 3 subfamily A: 102365730; cytochrome P450 family 26 subfamily A: CYP26A1 (102365386); cytochrome P450 family 26 subfamily B: CYP26B1 (102357972); cytochrome P450 family 26 subfamily C: 102365117.
  Retinal <=> Retinoate. Retinal + Oxygen + H2O <=> Retinoate + Hydrogen peroxide (R02125, EC 1.2.3.1). Catalysed by aldehyde oxidase: AOX1 (102354789), 102358967.
  Links Retinol and Retinyl ester. Acyl-CoA + Retinol <=> CoA + Retinyl ester (R02366, EC 2.3.1.76). Catalysed by diacylglycerol O-acyltransferase 1: DGAT1, 102358735.
  Links Retinyl ester and 11-cis-Retinol. Retinyl ester + H2O <=> 11-cis-Retinol + Fatty acid (R08388, EC 3.1.1.64). Catalysed by retinoid isomerohydrolase / lutein isomerase: RPE65 (102364001).
  11-cis-Retinol <=> 11-cis-Retinyl palmitate. Palmitoyl-CoA + 11-cis-Retinol <=> CoA + 11-cis-Retinyl palmitate (R08381, EC 2.3.1.76). Catalysed by diacylglycerol O-acyltransferase 1: DGAT1, 102358735.
  11-cis-Retinol <=> 11-cis-Retinyl palmitate. Palmitoylphosphatidylcholine + 11-cis-Retinol <=> 11-cis-Retinyl palmitate + 2-Acyl-sn-glycero-3-phosphocholine (R08389, EC 2.3.1.135). Catalysed by phosphatidylcholine-retinol O-acyltransferase: LRATB.1 (102361576).
  Retinol <=> Retinal. Retinol + NADP+ <=> Retinal + NADPH + H+ (R08379, EC 1.1.1.300, 1.1.1.-). Catalysed by short-chain dehydrogenase/reductase 3: DHRS3B (102361459); dehydrogenase/reductase SDR family member 4: 102361264; retinol dehydrogenase 10: RDH10A (102360246); retinol dehydrogenase 13: RDH13 (102347732).
  Links Retinol and Retinyl ester. Phosphatidylcholine + Retinol <=> 2-Acyl-sn-glycero-3-phosphocholine + Retinyl ester (R08387, EC 2.3.1.135). Catalysed by phosphatidylcholine-retinol O-acyltransferase: LRATB.1.
  CoA <=> Acyl-carrier protein. CoA + Apo-[acyl-carrier protein] <=> Adenosine 3',5'-bisphosphate + Acyl-carrier protein (R01625, EC 2.7.8.-). Catalysed by 4'-phosphopantetheinyl transferase: AASDHPPT (102348930).
  Pantetheine 4'-phosphate <=> Dephospho-CoA. Dephospho-CoA + H2O <=> Pantetheine 4'-phosphate + AMP (R03036, EC 3.6.1.9). Catalysed by ectonucleotide pyrophosphatase/phosphodiesterase family member 1/3: ENPP3 (102348812), ENPP1 (102348989).
  Acetyl-CoA <=> Malonyl-CoA. Malonyl-CoA <=> Acetyl-CoA + CO2 (R00233, EC 4.1.1.9). Catalysed by malonyl-CoA decarboxylase: MLYCD (102365251).
  Malonyl-CoA <=> Very-long-chain 3-oxoacyl-CoA. Very-long-chain acyl-CoA + Malonyl-CoA <=> Very-long-chain 3-oxoacyl-CoA + CO2 + CoA (R10825, EC 2.3.1.199). Catalysed by elongation of very long chain fatty acids protein 6: ELOVL6, ELOVL6L; elongation of very long chain fatty acids protein 2: ELOVL2 (102346933); elongation of very long chain fatty acids protein 5: ELOVL5 (102345809); elongation of very long chain fatty acids protein 1: ELOVL1 (102345269); elongation of very long chain fatty acids protein 4: 102346876, ELOVL4A (102364316); elongation of very long chain fatty acids protein 7: ELOVL7A (102349419).
  Acetoacetyl-CoA <=> Acetoacetate. Succinyl-CoA + Acetoacetate <=> Succinate + Acetoacetyl-CoA (R00410, EC 2.8.3.5). Catalysed by 3-oxoacid CoA-transferase: OXCT1A (102362347).
  Acetoacetyl-CoA <=> Acetoacetate. ATP + Acetoacetate + CoA <=> AMP + Diphosphate + Acetoacetyl-CoA (R01357, EC 6.2.1.16). Catalysed by acetoacetyl-CoA synthetase: AACS (102347308).
  Cholesterol <=> Cholesterol sulfate. Cholesterol + Sulfate <=> Cholesterol sulfate + H2O (R08941, EC 3.1.6.2). Catalysed by steryl-sulfatase: STS (102365522).
  Cholesterol <=> Cholesterol sulfate. Cholesterol + 3'-Phosphoadenylyl sulfate <=> Cholesterol sulfate + Adenosine 3',5'-bisphosphate (R08977, EC 2.8.2.2). Catalysed by alcohol sulfotransferase: 102363673, SULT2B1 (102365349).
  Cholesterol <=> 7-Dehydrocholesterol. Cholesterol + Oxygen + NADH + H+ <=> 7-Dehydrocholesterol + NAD+ + 2 H2O (R11007, EC 1.14.19.21). Catalysed by cholesterol 7-desaturase: ZGC:92275 (102356630).
  Cholesterol <=> 7-Dehydrocholesterol. Cholesterol + Oxygen + NADPH + H+ <=> 7-Dehydrocholesterol + NADP+ + 2 H2O (R11008, EC 1.14.19.21). Catalysed by cholesterol 7-desaturase: ZGC:92275.
  Episterol <=> 5,7,24(28)-Ergostatrienol. Episterol + 2 Ferrocytochrome b5 + Oxygen + 2 H+ <=> 5,7,24(28)-Ergostatrienol + 2 Ferricytochrome b5 + 2 H2O (R07505). Catalysed by Delta7-sterol 5-desaturase: SC5D.
  24-Methylenecholesterol <=> 24-epi-Campesterol. 24-Methylenecholesterol + NADPH + H+ <=> 24-epi-Campesterol + NADP+ (R11096, EC 1.3.1.-). Catalysed by Delta24-sterol reductase: DHCR24.
  Carnosine <=> beta-Alanyl-N(pi)-methyl-L-histidine. S-Adenosyl-L-methionine + Carnosine <=> S-Adenosyl-L-homocysteine + beta-Alanyl-N(pi)-methyl-L-histidine (R02144, EC 2.1.1.22). Catalysed by carnosine N-methyltransferase: CARNMT1 (102345337).
  beta-Alanine <=> Carnosine. Carnosine + H2O <=> beta-Alanine + L-Histidine (R01166, EC 3.4.13.18). Catalysed by cytosolic nonspecific dipeptidase: CNDP2 (102355182).
  3-Oxopropanoate <=> beta-Alanine. beta-Alanine + 2-Oxoglutarate <=> 3-Oxopropanoate + L-Glutamate (R00908, EC 2.6.1.19). Catalysed by 4-aminobutyrate aminotransferase / (S)-3-amino-2-methylpropionate transaminase: ABAT.
  Propanoyl-CoA <=> (S)-Methylmalonyl-CoA. (S)-Methylmalonyl-CoA <=> Propanoyl-CoA + CO2 (R00923, EC 4.1.1.-). Catalysed by ethylmalonyl-CoA/methylmalonyl-CoA decarboxylase: ECHDC1 (102352882).
  Methylmalonate <=> (R)-Methylmalonyl-CoA. Methylmalonate + CoA + ATP <=> (R)-Methylmalonyl-CoA + AMP + Diphosphate (R03383, EC 6.2.1.-). Catalysed by malonyl-CoA/methylmalonyl-CoA synthetase: ACSF3 (102359073).
  Propanoyl-CoA <=> 2-Methylacetoacetyl-CoA. Propanoyl-CoA + Acetyl-CoA <=> CoA + 2-Methylacetoacetyl-CoA (R00927, EC 2.3.1.16). Catalysed by acetyl-CoA acyltransferase 2: ACAA2; acetyl-CoA acyltransferase: HADHB; acetyl-CoA acyltransferase 1: ACAA1.
  Propanoyl-CoA <=> Enzyme N6-(S-propyldihydrolipoyl)lysine. Propanoyl-CoA + Enzyme N6-(dihydrolipoyl)lysine <=> CoA + Enzyme N6-(S-propyldihydrolipoyl)lysine (R10998, EC 2.3.1.168). Catalysed by 2-oxoisovalerate dehydrogenase E2 component (dihydrolipoyl transacylase): DBT.
  2,5-Dichloro-4-oxohex-2-enedioate <=> 2,5-Dichloro-carboxymethylenebut-2-en-4-olide. 2,5-Dichloro-carboxymethylenebut-2-en-4-olide + H2O <=> 2,5-Dichloro-4-oxohex-2-enedioate (R06835, EC 3.1.1.45). Catalysed by carboxymethylenebutenolidase: CMBL (102350615).
  L-Glutamate <=> L-Glutamine. L-Glutamine + H2O <=> L-Glutamate + Ammonia (R00256, EC 3.5.1.2, 6.3.5.5). Catalysed by glutaminase: GLS2 (102351106), GLSB (102352401), GLSL (102356811); carbamoyl-phosphate synthase / aspartate carbamoyltransferase / dihydroorotase: CAD.
  2-Oxoglutaramate <=> 2-Oxoglutarate. 2-Oxoglutaramate + H2O <=> 2-Oxoglutarate + Ammonia (R00269, EC 3.5.1.3). Catalysed by omega-amidase: NIT2 (102346068).
  L-Glutamate <=> (S)-1-Pyrroline-5-carboxylate. (S)-1-Pyrroline-5-carboxylate + NAD+ + 2 H2O <=> L-Glutamate + NADH + H+ (R00707, EC 1.2.1.88). Catalysed by 1-pyrroline-5-carboxylate dehydrogenase: ALDH4A1.
  2-Oxoglutarate <=> L-Glutamate. L-Glutamate + NAD+ + H2O <=> 2-Oxoglutarate + Ammonia + NADH + H+ (R00243, EC 1.4.1.3). Catalysed by glutamate dehydrogenase (NAD(P)+): GLUD1.
  Glycine + 2-Oxoglutarate <=> Glyoxylate + L-Glutamate. Glycine + H2O + Oxygen <=> Glyoxylate + Ammonia + Hydrogen peroxide (R00366, EC 1.4.3.3). Catalysed by D-amino-acid oxidase: DAO (102345246).
  Glyoxylate <=> Glycolate. Glycolate + NADP+ <=> Glyoxylate + NADPH + H+ (R00465, EC 1.1.1.79). Catalysed by glyoxylate/hydroxypyruvate reductase: 102347981, 102348917, 102349186.
  Glyoxylate <=> (4R)-4-Hydroxy-2-oxoglutarate. (4R)-4-Hydroxy-2-oxoglutarate <=> Pyruvate + Glyoxylate (R00471, EC 4.1.3.16). Catalysed by 4-hydroxy-2-oxoglutarate aldolase: HOGA1 (102362318).
  (4R)-4-Hydroxy-2-oxoglutarate <=> L-erythro-4-Hydroxyglutamate. L-erythro-4-Hydroxyglutamate + 2-Oxoglutarate <=> (4R)-4-Hydroxy-2-oxoglutarate + L-Glutamate (R05052, EC 2.6.1.1). Catalysed by aspartate aminotransferase, cytoplasmic: GOT1L1, GOT1; aspartate aminotransferase, mitochondrial: GOT2.
  L-erythro-4-Hydroxyglutamate <=> L-1-Pyrroline-3-hydroxy-5-carboxylate. L-1-Pyrroline-3-hydroxy-5-carboxylate + NAD+ + 2 H2O <=> L-erythro-4-Hydroxyglutamate + NADH + H+ (R04444, EC 1.2.1.88). Catalysed by 1-pyrroline-5-carboxylate dehydrogenase: ALDH4A1.
  L-erythro-4-Hydroxyglutamate <=> L-1-Pyrroline-3-hydroxy-5-carboxylate. L-1-Pyrroline-3-hydroxy-5-carboxylate + NADP+ + 2 H2O <=> L-erythro-4-Hydroxyglutamate + NADPH + H+ (R04445, EC 1.2.1.88). Catalysed by 1-pyrroline-5-carboxylate dehydrogenase: ALDH4A1.
  L-erythro-4-Hydroxyglutamate <=> L-4-Hydroxyglutamate semialdehyde. L-erythro-4-Hydroxyglutamate + NADH + H+ <=> L-4-Hydroxyglutamate semialdehyde + NAD+ + H2O (R05051, EC 1.2.1.88). Catalysed by 1-pyrroline-5-carboxylate dehydrogenase: ALDH4A1.
  L-Serine + Glyoxylate <=> Glycine + Hydroxypyruvate. L-Serine + Pyruvate <=> Hydroxypyruvate + L-Alanine (R00585, EC 2.6.1.51). Catalysed by alanine-glyoxylate transaminase / serine-glyoxylate transaminase / serine-pyruvate transaminase: AGXT.
  Pyridoxine <=> Pyridoxine phosphate. ATP + Pyridoxine <=> ADP + Pyridoxine phosphate (R01909, EC 2.7.1.35). Catalysed by pyridoxine kinase: PDXK (102366161).
  Pyridoxine <=> Pyridoxine phosphate. Pyridoxine + Orthophosphate <=> Pyridoxine phosphate + H2O (R01911, EC 3.1.3.74). Catalysed by pyridoxal phosphatase: PDXP (102351909); pyridoxal phosphate phosphatase PHOSPHO2: PHOSPHO2 (102350970).
  Hydroxypyruvate <=> 2-Hydroxy-3-oxopropanoate (R01394, EC 5.3.1.22). Catalysed by hydroxypyruvate isomerase: HYI (102365693).
  Glycine <=> L-2-Amino-3-oxobutanoic acid. Acetyl-CoA + Glycine <=> CoA + L-2-Amino-3-oxobutanoic acid (R00371, EC 2.3.1.29). Catalysed by glycine C-acetyltransferase: GCAT (102360205).
  Glycine <=> L-Threonine. L-Threonine <=> Glycine + Acetaldehyde (R00751, EC 4.1.2.48). Catalysed by threonine aldolase: THA1 (102346865).
  L-Threonine <=> L-2-Amino-3-oxobutanoic acid. L-Threonine + NAD+ <=> L-2-Amino-3-oxobutanoic acid + NADH + H+ (R01465, EC 1.1.1.103). Catalysed by threonine 3-dehydrogenase: TDH (102360320), TDH2 (102364297).
  L-Aspartate <=> N-Acetyl-L-aspartate. Acetyl-CoA + L-Aspartate <=> CoA + N-Acetyl-L-aspartate (R00487, EC 2.3.1.17). Catalysed by aspartate N-acetyltransferase: ASPNAT (102362340).
  L-Aspartate <=> N-Acetyl-L-aspartate. N-Acetyl-L-aspartate + H2O <=> Acetate + L-Aspartate (R00488, EC 3.5.1.15). Catalysed by aspartoacylase: ASPA (102356980).
  D-Aspartate <=> Oxaloacetate. D-Aspartate + H2O + Oxygen <=> Oxaloacetate + Ammonia + Hydrogen peroxide (R00359, EC 1.4.3.1). Catalysed by D-aspartate oxidase: DDO (102346932).
  Acetate <=> Acetyl-CoA. Acetyl-CoA + H2O <=> CoA + Acetate (R00227, EC 3.1.2.1). Catalysed by acetyl-CoA hydrolase: ACOT12 (102361204).
  Acetate <=> Acetyl adenylate. ATP + Acetate <=> Diphosphate + Acetyl adenylate (R00316, EC 6.2.1.1). Catalysed by acetyl-CoA synthetase: ACSS2, ACSS2L, ACSS1, 102357659.
  Acetyl adenylate <=> Acetyl-CoA. Acetyl adenylate + CoA <=> AMP + Acetyl-CoA (R00236, EC 6.2.1.1). Catalysed by acetyl-CoA synthetase: ACSS2, ACSS2L, ACSS1, 102357659.
  Acetaldehyde <=> Acetate. Acetaldehyde + NAD+ + H2O <=> Acetate + NADH + H+ (R00710, EC 1.2.1.3). Catalysed by aldehyde dehydrogenase (NAD+): ALDH3A2B, ALDH1B1, ALDH16A1, ALDH2; aldehyde dehydrogenase family 9 member A1: ALDH9A1A.1; aldehyde dehydrogenase family 7 member A1: ALDH7A1.
  Acetaldehyde <=> Acetate. Acetaldehyde + NADP+ + H2O <=> Acetate + NADPH + H+ (R00711, EC 1.2.1.5). Catalysed by aldehyde dehydrogenase (NAD(P)+): ALDH3B1.
  Pyruvate <=> (R)-Lactate. (R)-Lactate + 2 Ferricytochrome c <=> Pyruvate + 2 Ferrocytochrome c + 2 H+ (R00197, EC 1.1.2.4). Catalysed by D-lactate dehydrogenase (cytochrome): LDHD (102348425).
  Acetyl phosphate <=> Acetate. Acetyl phosphate + H2O <=> Acetate + Orthophosphate (R00317, EC 3.6.1.7). Catalysed by acylphosphatase: ACYP2 (102346834), ACYP1 (102362350), 102362366.
  Pyruvate <=> Acetyl-CoA. Pyruvate + CoA + NAD+ <=> Acetyl-CoA + CO2 + NADH + H+ (R00209, EC 1.2.1.104). Catalysed by pyruvate dehydrogenase E1 component subunit alpha: PDHA1 (102355937); pyruvate dehydrogenase E1 component subunit beta: PDHB (102358148); dihydrolipoyl dehydrogenase: DLDH; pyruvate dehydrogenase E2 component (dihydrolipoyllysine-residue acetyltransferase): DLAT (102355262).
  Pyruvate <=> (S)-Lactate. (S)-Lactate + NAD+ <=> Pyruvate + NADH + H+ (R00703, EC 1.1.1.27). Catalysed by L-lactate dehydrogenase: LDHA (102348878), LDHB (102359051), 102363309.
  Pyruvate <=> L-Cysteine. L-Cysteine + H2O <=> Hydrogen sulfide + Pyruvate + Ammonia (R00782, EC 4.4.1.1, 4.4.1.13). Catalysed by kynurenine---oxoglutarate transaminase / cysteine-S-conjugate beta-lyase / glutamine---phenylpyruvate transaminase: KYAT1, KYAT3; cystathionine gamma-lyase: CTH, 102360189.
